Lactobacillus crispatus MV-1A-US (Tjmoutinho/Lactobacillus): D-Glutamine and D-glutamate metabolism
Organism: Lactobacillus crispatus
3 reactions and 3 genes.
The model file names no subsystems; reactions are grouped by the subsystem or pathway that their identifiers have in BiGG, VMH, KEGG or MetaCyc, so a group may be only a fragment of its pathway.

- L-Glutamate <-> D-Glutamate in the cytosol. glutamate racemase (EC 5.1.1.3), encoded by 575596_._3_._peg_._692 or 575596_._3_._peg_._335.
- ATP + D-Glutamate + UDP-N-acetylmuramoyl-L-alanine -> ADP + Phosphate + H+ + UDP-N-acetylmuramoyl-L-alanyl-D-glutamate in the cytosol. UDP-N-acetylmuramoyl-L-alanine:D-glutamate ligase(ADP-forming) (EC 6.3.2.9), encoded by 575596_._3_._peg_._379.
- ATP + L-Alanine + UDP-MurNAc -> ADP + Phosphate + H+ + UDP-N-acetylmuramoyl-L-alanine in the cytosol. UDP-N-acetylmuramate:L-alanine ligase (ADP-forming) (EC 6.3.2.8), no gene assigned.

Genes: 575596_._3_._peg_._379, 575596_._3_._peg_._692, 575596_._3_._peg_._335